Pentose phosphate pathway in Chlamydia pneumoniae TW-183
Subsystem of 182082.4 (emmamglass/Bacterial_Pathogens_GENRE_Database), a genome-scale metabolic model of Chlamydia pneumoniae TW-183. It holds 10 reactions and 10 genes.
The model file names no subsystems; reactions are grouped by the subsystem or pathway that their identifiers have in BiGG, VMH, KEGG or MetaCyc, so a group may be only a fragment of its pathway.
Identifiers like psl:Psta_4204 are KEGG genes, often of other species, which seem to stand in for this genome's matching genes.

1. D-Glucono-1,5-lactone lactonohydrolase (rxn01107_c), EC 3.1.1.17
   Gluconolactone + H2O <-> GLCN + H+  (cytosol)
   Genes: psl:Psta_4204

2. 5-phosphoribose isomerase (rxn38284_c), EC 5.3.1.6
   ribose-5-phosphate <-> D-Ribulose5-phosphate  (cytosol)
   Genes: pcay:FRD00_24375 or cpn:CPn0141

3. Phosphogluconate Dehydrogenase (Decarboxylating) (rxn38009_c), EC 1.1.1.351, 1.1.1.44
   NADP + 6-Phospho-D-gluconate <-> NADPH + D-Ribulose5-phosphate + CO2  (cytosol)
   Genes: cpn:CPn0360

4. Erythrose-4-Phosphate Epimerase (rxn28146_c), EC 5.1.3.1
   D-Ribulose5-phosphate <-> D-Xylulose5-phosphate  (cytosol)
   Genes: cpn:CPn0185

5. Transketolase (rxn34273_c), EC 2.2.1.1
   D-Xylulose5-phosphate + alpha-D-Ribose 5-phosphate <-> Sedoheptulose7-phosphate + Glyceraldehyde3-phosphate  (cytosol)
   Genes: cpt:CpB0924

6. D-Fructose 6-phosphate:D-glyceraldehyde-3-phosphate glycolaldehyde transferase (rxn27536_c), EC 2.2.1.1
   D-Xylulose5-phosphate + D-Erythrose4-phosphate <-> Glyceraldehyde3-phosphate + 6-O-phosphonato-beta-D-fructofuranose  (cytosol)
   Genes: cpt:CpB0924

7. Transaldolase (rxn33318_c), EC 2.2.1.2
   Glyceraldehyde3-phosphate + Sedoheptulose7-phosphate <-> D-fructose-6-phosphate + D-Erythrose4-phosphate  (cytosol)
   Genes: cpn:CPn0083

8. Phosphoglucomutase (rxn34262_c), EC 5.4.2.2, 5.4.2.7
   Ribose 1-phosphate <-> alpha-D-Ribose 5-phosphate  (cytosol)
   Genes: salx:SALLE_v1c03860

9. 6-phosphoglucose dehydrogenase (rxn38115_c), EC 1.1.1.49
   NADP + beta-D-Glucose 6-phosphate <-> NADPH + H+ + 6-phospho-D-glucono-1-5-lactone  (cytosol)
   Genes: cpn:CPn0238

10. 6-Phosphogluconolactonase (rxn19018_c), EC 3.1.1.31
   6-phospho-D-glucono-1-5-lactone + H2O <-> H+ + 6-Phospho-D-gluconate  (cytosol)
   Genes: cpa:CP_0523

Genes: cpn:CPn0360, psl:Psta_4204, cpa:CP_0523, cpt:CpB0924, pcay:FRD00_24375, cpn:CPn0141, cpn:CPn0185, cpn:CPn0083, salx:SALLE_v1c03860, cpn:CPn0238